Pyrimidine synthesis in Bacteroides vulgatus ERR2221267
Subsystem of AGORA2 Bacteroides vulgatus ERR2221267, a genome-scale metabolic model of Bacteroides vulgatus ERR2221267, version 2.01. It holds 23 reactions and 18 genes.

reaction | equation | compartment | EC | gene rule | PMID
CBPS: Carbamoyl-Phosphate Synthase (Glutamine-Hydrolysing) | 2 ATP + L-glutamine + H2O + Bicarbonate → 2 ADP + Carbamoyl phosphate + L-glutamate + 2 H+ + phosphate | cytosol | 6.3.5.5 | ERR2221267.contigs.RAST.CDS.497 and (ERR2221267.contigs.RAST.CDS.498 or ERR2221267.contigs.RAST.CDS.1288) | -
ASPCT: aspartate carbamoyltransferase | L-aspartate + Carbamoyl phosphate → N-Carbamoyl-L-aspartate + H+ + phosphate | cytosol | 2.1.3.2 | ERR2221267.contigs.RAST.CDS.2031 or ERR2221267.contigs.RAST.CDS.2032 | -
DHORTS: Dihydroorotase | (S)-dihydroorotate + H2O ⇌ N-Carbamoyl-L-aspartate + H+ | cytosol | 3.5.2.3 | ERR2221267.contigs.RAST.CDS.4215 | -
CTPS2: CTP Synthase (Glutamine) | ATP + L-glutamine + H2O + UTP → ADP + CTP + L-glutamate + 2 H+ + phosphate | cytosol | 6.3.4.2 | ERR2221267.contigs.RAST.CDS.2045 | -
DHORD2: dihydoorotic acid dehydrogenase (quinone8) | (S)-dihydroorotate + Ubiquinone-8 → Orotate + Ubiquinol-8 | cytosol | 1.3.5.2 | ERR2221267.contigs.RAST.CDS.1999 and ERR2221267.contigs.RAST.CDS.2000 | -
OROTPT: Orotidine-5-phosphate pyrophosphate phosphoribosyltransferase | Orotate + 5-Phospho-alpha-D-ribose 1-diphosphate → Orotidine 5-phosphate + Diphosphate | cytosol | 2.4.2.10 | ERR2221267.contigs.RAST.CDS.2595 | -
OMPDC: Orotidine-5-Phosphate Decarboxylase | H+ + Orotidine 5-phosphate → CO2 + UMP | cytosol | 4.1.1.23 | ERR2221267.contigs.RAST.CDS.1908 | -
DHORD5: dihydroorotic acid (menaquinone-8) | (S)-dihydroorotate + Menaquinone 8 → Menaquinol 8 + Orotate | cytosol | 1.3.5.2 | ERR2221267.contigs.RAST.CDS.2000 and ERR2221267.contigs.RAST.CDS.1999 | -
URIK1: Uridine Kinase (ATP:Uridine) | ATP + Uridine → ADP + H+ + UMP | cytosol | 2.7.1.213, 2.7.1.48 | ERR2221267.contigs.RAST.CDS.3267 or ERR2221267.contigs.RAST.CDS.348 | -
URIK10: cytidine kinase (dCTP:Cytidine) | Cytidine + dCTP → CMP + dCDP + H+ | cytosol | 2.7.1.48 | ERR2221267.contigs.RAST.CDS.3267 | -
URIK11: cytidine kinase (dUTP:Cytidine) | Cytidine + dUTP → CMP + dUDP + H+ | cytosol | 2.7.1.48 | ERR2221267.contigs.RAST.CDS.3267 | -
URIK12: cytidine kinase (dATP:Cytidine) | Cytidine + dATP → CMP + dADP + H+ | cytosol | 2.7.1.48 | ERR2221267.contigs.RAST.CDS.3267 | -
URIK13: cytidine kinase (dGTP:Cytidine) | Cytidine + dGTP → CMP + dGDP + H+ | cytosol | 2.7.1.48 | ERR2221267.contigs.RAST.CDS.3267 | -
URIK14: cytidine kinase (dTTP:Cytidine) | Cytidine + dTTP → CMP + dTDP + H+ | cytosol | 2.7.1.48 | ERR2221267.contigs.RAST.CDS.3267 | -
URIK2: uridine kinase (GTP:Uridine) | GTP + Uridine → GDP + H+ + UMP | cytosol | 2.7.1.48 | ERR2221267.contigs.RAST.CDS.3267 or ERR2221267.contigs.RAST.CDS.348 | -
URIK3: uridine kinase (ITP:Uridine) | ITP(3-) + Uridine → H+ + IDP(3-) + UMP | cytosol | 2.7.1.48 | ERR2221267.contigs.RAST.CDS.3267 or ERR2221267.contigs.RAST.CDS.348 | -
URIK4: uridine kinase (UTP:Uridine) | Uridine + UTP → H+ + UDP + UMP | cytosol | 2.7.1.48 | ERR2221267.contigs.RAST.CDS.3267 | -
URIK5: uridine kinase (dCTP:Uridine) | dCTP + Uridine → dCDP + H+ + UMP | cytosol | 2.7.1.48 | ERR2221267.contigs.RAST.CDS.3267 | -
URIK6: uridine kinase (dUTP:Uridine) | dUTP + Uridine → dUDP + H+ + UMP | cytosol | 2.7.1.48 | ERR2221267.contigs.RAST.CDS.3267 | -
URIK7: uridine kinase (dATP:Uridine) | dATP + Uridine → dADP + H+ + UMP | cytosol | 2.7.1.48 | ERR2221267.contigs.RAST.CDS.3267 | -
URIK8: uridine kinase (dGTP:Uridine) | dGTP + Uridine → dGDP + H+ + UMP | cytosol | 2.7.1.48 | ERR2221267.contigs.RAST.CDS.3267 | -
URIK9: uridine kinase (dTTP:Uridine) | dTTP + Uridine → dTDP + H+ + UMP | cytosol | 2.7.1.48 | ERR2221267.contigs.RAST.CDS.3267 | -
YUMPS: yUMP synthetase | alpha-D-Ribose 5-phosphate + uracil ⇌ H2O + Pseudouridine 5-phosphate | cytosol | 4.2.1.70 | (ERR2221267.contigs.RAST.CDS.3222 and ERR2221267.contigs.RAST.CDS.3942) or (ERR2221267.contigs.RAST.CDS.913 and ERR2221267.contigs.RAST.CDS.1410 and unknown genes and ERR2221267.contigs.RAST.CDS.4046 and unknown gene) | -

Genes: ERR2221267.contigs.RAST.CDS.2031, ERR2221267.contigs.RAST.CDS.2032, ERR2221267.contigs.RAST.CDS.497, ERR2221267.contigs.RAST.CDS.498, ERR2221267.contigs.RAST.CDS.1288, ERR2221267.contigs.RAST.CDS.2045, ERR2221267.contigs.RAST.CDS.1999, ERR2221267.contigs.RAST.CDS.2000, ERR2221267.contigs.RAST.CDS.4215, ERR2221267.contigs.RAST.CDS.1908, ERR2221267.contigs.RAST.CDS.2595, ERR2221267.contigs.RAST.CDS.3267, ERR2221267.contigs.RAST.CDS.348, ERR2221267.contigs.RAST.CDS.3222, ERR2221267.contigs.RAST.CDS.3942, ERR2221267.contigs.RAST.CDS.913, ERR2221267.contigs.RAST.CDS.1410, ERR2221267.contigs.RAST.CDS.4046